Arginine and proline metabolism in an organism or community that the file does not name
Subsystem of bin_7_acI-B2_SEED_model (celawson87/reverseEcology), a genome-scale metabolic model of an organism or community that the file does not name. It holds 17 reactions and 16 genes.
The model file names no subsystems; reactions are grouped by the subsystem or pathway that their identifiers have in BiGG, VMH, KEGG or MetaCyc, so a group may be only a fragment of its pathway.

reaction | equation | compartment | EC | gene rule | PMID
L-Proline:NAD+ 5-oxidoreductase | L-Proline + NAD <=> H+ + NADH + 1-Pyrroline-5-carboxylate | cytosol_0 | 1.5.1.2 | kb|g.261695.CDS.1331 | -
Proline dehydrogenase | FAD + L-Proline <=> FADH2 + 1-Pyrroline-5-carboxylate | cytosol_0 | 1.5.99.8 | kb|g.261695.CDS.577 or kb|g.261695.CDS.400 | -
L-Proline:NADP+ 5-oxidoreductase | NADP + L-Proline <=> H+ + 1-Pyrroline-5-carboxylate + NADPH | cytosol_0 | 1.5.1.2 | kb|g.261695.CDS.1331 | -
L-Glutamate 5-semialdehyde:NAD+ oxidoreductase | L-Glutamate5-semialdehyde + H2O + NAD => 2 H+ + NADH + L-Glutamate | cytosol_0 | 1.5.1.12 | kb|g.261695.CDS.577 or kb|g.261695.CDS.400 | -
ATP:L-glutamate 5-phosphotransferase | H+ + ATP + L-Glutamate <=> L-Glutamyl 5-phosphate + ADP | cytosol_0 | 2.7.2.11 | kb|g.261695.CDS.1002 | -
Acetyl-CoA:L-glutamate N-acetyltransferase | L-Glutamate + Acetyl-CoA => H+ + N-Acetyl-L-glutamate + CoA | cytosol_0 | 2.3.1.1 | kb|g.261695.CDS.1326 | -
D-Proline:oxygen oxidoreductase (deaminating) | D-Proline + O2 => 1-Pyrroline-2-carboxylate + H2O2 | cytosol_0 | 1.4.3.3 | kb|g.261695.CDS.1893 | -
1-Pyrroline-4-hydroxy-2-carboxylate aminohydrolase (decyclizing) | 2,5-Dioxopentanoate + NH3 => H+ + 1-Pyrroline-4-hydroxy-2-carboxylate + H2O | cytosol_0 | 3.5.4.22 | kb|g.261695.CDS.1890 | -
4-Aminobutyraldehyde:NAD+ oxidoreductase | 4-Aminobutanal + NADP + H2O => 2 H+ + GABA + NADPH | cytosol_0 | 1.2.1.3 | kb|g.261695.CDS.546 or kb|g.261695.CDS.1061 | -
N-Acetyl-L-glutamate-5-semialdehyde:NADP+ 5-oxidoreductase | n-acetylglutamyl-phosphate + NADPH => NADP + 2-Acetamido-5-oxopentanoate + Phosphate | cytosol_0 | 1.2.1.38 | kb|g.261695.CDS.1626 | -
trans-4-Hydroxy-L-proline 2-epimerase | trans-4-Hydroxy-L-proline <=> cis-4-Hydroxy-D-proline | cytosol_0 | 5.1.1.8 | kb|g.261695.CDS.1889 | -
cis-4-Hydroxy-D-proline:oxygen oxidoreductase (deaminating) | cis-4-Hydroxy-D-proline + O2 => 1-Pyrroline-4-hydroxy-2-carboxylate + H2O2 | cytosol_0 | 1.4.3.3 | kb|g.261695.CDS.1893 | -
4-aminobutanal:NAD+ 1-oxidoreductase | 4-Aminobutanal + H2O + NAD => 2 H+ + NADH + GABA | cytosol_0 | 1.2.1.3 | (kb|g.261695.CDS.1020 or kb|g.261695.CDS.812) or (kb|g.261695.CDS.546 or kb|g.261695.CDS.1061) | -
Carbamoyl-phosphate:L-ornithine carbamoyltransferase | Ornithine + Carbamoylphosphate => 2 H+ + Phosphate + Citrulline | cytosol_0 | 2.1.3.3 | kb|g.261695.CDS.1550 | -
trans-4-Hydroxy-L-proline:NAD+ oxidoreductase | FAD + trans-4-Hydroxy-L-proline <=> 3-Hydroxy-L-1-pyrroline-5-carboxylate + FADH2 | cytosol_0 | 1.5.99.8 | kb|g.261695.CDS.577 or kb|g.261695.CDS.400 | -
Agmatine amidinohydrolase | H2O + Agmatine => Putrescine + Urea | cytosol_0 | 3.5.3.11 | kb|g.261695.CDS.315 or kb|g.261695.CDS.1920 | -
L-glutamate 5-semialdehyde dehydratase (spontaneous) | L-Glutamate5-semialdehyde => H+ + H2O + 1-Pyrroline-5-carboxylate | cytosol_0 | - | unknown gene | -